Rhizobium_leguminosarum_bv._viciae_3841_SEED_model (yw595/SEED): Chitin and N-acetylglucosamine utilization
Organism: Rhizobium johnstonii 3841
4 reactions and 9 genes.

reaction | equation | compartment | EC | gene rule | PMID
Hexosaminidase | H2O + Chitobiose ⇌ 2 N-Acetyl-D-glucosamine | cytosol | 3.2.1.52 | (peg.4360) or (peg.4626) or (peg.5589) | -
ATP:N-acetyl-D-glucosamine 6-phosphotransferase | ATP + N-Acetyl-D-glucosamine ⇌ ADP + N-Acetyl-D-glucosamine 6-phosphate | cytosol | 2.7.1.59 | (peg.3468) or (peg.5959) | -
N-Acetyl-D-glucosamine-6-phosphate amidohydrolase | H2O + N-Acetyl-D-glucosamine 6-phosphate ⇌ Acetate + D-Glucosamine phosphate | cytosol | 3.5.1.25 | peg.4737 | -
D-Glucosamine-6-phosphate ketol-isomerase(deaminating) | H2O + D-Glucosamine phosphate → NH3 + D-fructose-6-phosphate | cytosol | 3.5.99.6 | (peg.3938) or (peg.4738) or (peg.5955) | -